AGORA2 Acinetobacter baumannii NIPH 335: Butanoate metabolism
Organism: Acinetobacter baumannii NIPH 335
11 reactions and 21 genes.

1. Acetyl-CoA:acetoacetyl-CoA transferase, reversible (ACACCTr), EC 2.8.3.8
   Acetoacetyl-CoA + Acetate <=> Acetoacetate + Acetyl-CoA  (cytosol)
   Genes: unknown gene and F920_RS13455
   MetaNetX MNXR340

2. acetoin dehydrogenase complex (ACTNDH), EC 2.3.1.190
   (R)-Acetoin + Coenzyme A + Nicotinamide adenine dinucleotide <=> Acetaldehyde + Acetyl-CoA + proton + Nicotinamide adenine dinucleotide - reduced  (cytosol)
   Genes: F920_RS13605 and F920_RS13615 and F920_RS13610 and F920_RS13620
   MetaNetX MNXR9077

3. Acetyl-CoA:butyrate-CoA transferase, reversible (BUTCTr), EC 2.8.3.8
   Acetate + Butanoyl-CoA <=> Acetyl-CoA + Butyrate  (cytosol)
   Genes: unknown gene and F920_RS13455
   MetaNetX MNXR980

4. acyl-CoA dehydrogenase (butanoyl-CoA) (ACOAD1), EC 1.3.8.1
   crotonoyl-CoA(4-) + proton + Nicotinamide adenine dinucleotide - reduced <=> Butanoyl-CoA + Nicotinamide adenine dinucleotide  (cytosol)
   Genes: (F920_RS06695 or F920_RS12705 or F920_RS10725 or F920_RS06890 or F920_RS16830) or (F920_RS15240 or F920_RS15295 or F920_RS17480 or F920_RS11410 or F920_RS22305)
   MetaNetX MNXR410

5. acyl-CoA dehydrogenase (hexanoyl-CoA) (ACOAD2), EC 1.3.8.1
   proton + trans-Hex-2-enoyl-CoA + Nicotinamide adenine dinucleotide - reduced <=> Hexanoyl-CoA (n-C6:0CoA) + Nicotinamide adenine dinucleotide  (cytosol)
   Genes: F920_RS16830 or F920_RS06890 or F920_RS10725 or F920_RS06695 or F920_RS12705
   MetaNetX MNXR413

6. R R butanediol dehydrogenase (BTDD_RR), EC 1.1.1.4
   R R 2 3 Butanediol + Nicotinamide adenine dinucleotide <=> (R)-Acetoin + proton + Nicotinamide adenine dinucleotide - reduced  (cytosol)
   Genes: F920_RS13595
   MetaNetX MNXR79587

7. Hydroxymethylglutaryl-CoA lyase (HMGL), EC 4.1.3.4
   Hydroxymethylglutaryl-CoA => Acetoacetate + Acetyl-CoA  (cytosol)
   MetaNetX MNXR2984

8. malate decarboxylating oxidoreductase (decarboxylating) (MALDDH), EC 1.1.1.83
   D-Malate + Nicotinamide adenine dinucleotide => Carbon dioxide + Nicotinamide adenine dinucleotide - reduced + Pyruvate  (cytosol)
   Genes: F920_RS19035 and F920_RS19035
   MetaNetX MNXR3382

9. acetoacetyl-CoA reductase reversible (PHPB2i)
   Acetoacetyl-CoA + proton + Nicotinamide adenine dinucleotide phosphate - reduced => (S)-3-hydroxybutanoyl-CoA(4-) + Nicotinamide adenine dinucleotide phosphate  (cytosol)
   Genes: F920_RS15255

10. (S)-3-Hydroxybutanoyl-coa[c] 3-epimerase (3HBCOAE), EC 5.1.2.3
   (S)-3-hydroxybutanoyl-CoA(4-) <=> (R)-3-hydroxybutanoyl-CoA(4-)  (cytosol)
   Genes: F920_RS21370 or F920_RS07695
   MetaNetX MNXR6494

11. (S,S)-Butane-2,3-diol:NAD+ oxidoreductase (SBTDOX), EC 1.1.1.76
   (S,S)-2,3-Butanediol + Nicotinamide adenine dinucleotide <=> (S)-Acetoin + proton + Nicotinamide adenine dinucleotide - reduced  (cytosol)
   Genes: F920_RS13595 or F920_RS13600
   MetaNetX MNXR7182

Genes: F920_RS21370, F920_RS07695, F920_RS13455, F920_RS06695, F920_RS12705, F920_RS10725, F920_RS06890, F920_RS16830, F920_RS15240, F920_RS15295, F920_RS17480, F920_RS11410, F920_RS22305, F920_RS13605, F920_RS13615, F920_RS13610, F920_RS13620, F920_RS13595, F920_RS19035, F920_RS15255, F920_RS13600